One subsystem of reduced_model_S27 (LewisLabUCSD/iCHO3K), a genome-scale metabolic model of an organism or community that the file does not name: 41 reactions and 52 genes.

- 2-oxoglutarate + 3-hydroxy-l-kynurenine -> l-glutamate(1-) + 4-(2-amino-3-hydroxyphenyl)-2,4-dioxobutanoate in the mitochondrion. 3-Hydroxy-L-kynurenine:2-oxoglutarate aminotransferase (EC 2.6.1.7), encoded by Got2 or LOC100771752 or Kyat3 or Kyat1.
- 4-(2-amino-3-hydroxyphenyl)-2,4-dioxobutanoate <-> h2o + xanthurenic acid in the mitochondrion. Spontaneous reaction, no gene assigned.
- 2-oxoglutarate + 3-hydroxy-l-kynurenine <-> h2o + l-glutamate(1-) + xanthurenic acid in the mitochondrion. Kynurenine-Oxoglutarate Transaminase, encoded by Aadat.
- 2-oxoglutarate + l-kynurenine <-> h2o + l-glutamate(1-) + kynurenate in the mitochondrion. Kynurenine-Oxoglutarate Transaminase, encoded by Kyat3 or Kyat1.
- 4-(2-aminophenyl)-2,4-dioxobutanoate <-> h2o + kynurenate in the mitochondrion. 4-(2-Aminophenyl)-2,4-dioxobutanoate dehydratase (mitochondrial), no gene assigned.
- h2o + o2 + 5-hydroxyindoleacetaldehyde -> H+ + hydrogen peroxide + 5-hydroxyindoleacetate in the cytosol. 5-Hydroxyindoleacetaldehyde:oxygen oxidoreductase (EC 1.2.3.1), encoded by LOC100759157 or LOC100760212 or LOC100765484 or LOC113830655 or LOC100760504.
- h2o + NAD+ + 5-hydroxyindoleacetaldehyde <-> 2 H+ + NADH + 5-hydroxyindoleacetate in the cytosol. 5-Hydroxyindoleacetaldehyde:NAD+ oxidoreductase Tryptophan metabolism EC:1.2.1.3, encoded by Aldh7a1 or LOC100757658 or Aldh1b1.
- 2 acetyl-coa <-> CoA + acetoacetyl-coa in the cytosol. acetyl-CoA C-acetyltransferase (EC 2.3.1.9), encoded by LOC100760000 or LOC103163371.
- 2 acetyl-coa <-> CoA + acetoacetyl-coa in the mitochondrion. acetyl-CoA C-acetyltransferase, mitochondrial, encoded by (Hadha and Hadhb) or Acat1 or LOC103163371.
- H+ + NADH + acetoacetyl-coa <-> NAD+ + (s)-3-hydroxybutanoyl-coa in the mitochondrion. 3-hydroxyacyl-CoA dehydrogenase (acetoacetyl-CoA) (mitochondria) (EC 1.1.1.35), encoded by Hsd17b10 or Hadh or (Hadha and Hadhb).
- (s)-3-hydroxybutanoyl-coa <-> h2o + crotonoyl-coa in the mitochondrion. 3-hydroxyacyl-CoA dehydratase (3-hydroxybutanoyl-CoA) (mitochondria) (EC 4.2.1.150, 4.2.1.17, 4.2.1.55), encoded by Auh or (Hadha and Hadhb) or Echs1.
- H+ + ubiquinone-10 + glutaryl coenzyme a <-> co2 + ubiquinol-10 + crotonoyl-coa in the mitochondrion. Glutaryl Coenzyme A: (Acceptor) 2, 3-Oxidoreductase (Decarboxylating), encoded by Gcdh.
- h2o + NAD+ + indole 3 acetaldehyde c10h9no -> 2 H+ + NADH + indole 3 acetate c10h8no2 in the mitochondrion. aldehyde dehydrogenase (indole-3-acetaldehyde, NAD), mitochondrial (EC 1.2.1.3), encoded by Aldh1b1 or Aldh4a1 or Aldh2.
- H+ + FAD + glutaryl coenzyme a -> co2 + FADH2 + crotonoyl-coa in the mitochondrion. glutaryl-CoA dehydrogenase (mitochondria) (EC 1.3.8.6, 1.3.99.7), encoded by Gcdh.
- H+ + NADH + acetoacetyl-coa <-> NAD+ + (s)-3-hydroxybutanoyl-coa in the peroxisome. 3-hydroxyacyl-CoA dehydrogenase (acetoacetyl-CoA) (peroxisome) (EC 1.1.1.35), encoded by Ehhadh or Hsd17b4.
- (s)-3-hydroxybutanoyl-coa <-> h2o + crotonoyl-coa in the peroxisome. 3-hydroxyacyl-CoA dehydratase (3-hydroxybutanoyl-CoA) (perioxisome) (EC 4.2.1.150, 4.2.1.17, 4.2.1.55), encoded by Ehhadh or Hsd17b4 or Ech1.
- 2-oxoglutarate + l-kynurenine -> l-glutamate(1-) + 4-(2-aminophenyl)-2,4-dioxobutanoate in the mitochondrion. L-Kynurenine:2-oxoglutarate aminotransferase, mitochondrial (EC 2.6.1.7), encoded by Got2 or LOC100771752 or Kyat3 or Kyat1.
- H+ + l-tryptophan -> co2 + tryptamine cytosol in the cytosol. L-Tryptophan decarboxy-lyase (EC 4.1.1.28), encoded by Ddc.
- h2o + o2 + tryptamine cytosol -> ammonium + hydrogen peroxide + indole 3 acetaldehyde c10h9no in the cytosol. Tryptamine:oxygen oxidoreductase(deaminating)(flavin-containing) (EC 1.4.3.21, 1.4.3.22, 1.4.3.4), encoded by Maob or LOC100763954 or LOC100760815 or Aoc2.
- h2o + NAD+ + indole 3 acetaldehyde c10h9no -> 2 H+ + NADH + indole 3 acetate c10h8no2 in the cytosol. aldehyde dehydrogenase (indole-3-acetaldehyde, NAD) (EC 1.2.1.3), encoded by LOC100756470 or LOC100757371 or Aldh7a1 or Aldh1a2 or LOC100757658 or Aldh3b2 or Aldh1a2 or LOC100755596 or LOC100761706 or LOC100768367 or LOC100768654 or Aldh1a2 or Aldh9a1 or Aldh1a3.
- o2 + melatn c -> formyl-n-acetyl-5-methoxykynurenamine in the cytosol. Melatonin:oxygen 2,3-dioxygenase (indole-decyclizing) (EC 1.13.11.52), encoded by Ido2 or Ido1.
- 4 H+ + 3 melatn c + 4 superoxide anion <-> 2 h2o + 3 formyl-n-acetyl-5-methoxykynurenamine in the cytosol. RE2439, no gene assigned.
- o2 + l-tryptophan + tetrahydrobiopterin -> tetrahydrobiopterin-4a-carbinolamine + 5-hydroxy-l-tryptophan in the cytosol. L-Tryptophan,tetrahydrobiopterin:oxygen oxidoreductase (5-hydroxylating), encoded by Tph1 or Tph2.
- o2 + 5-hydroxy-l-tryptophan -> 5-hydroxy-n-formylkynurenine in the cytosol. 5-Hydroxy-L-tryptophan:oxygen 2,3-dioxygenase (indole-decyclizing) (EC 1.13.11.52), encoded by Ido2 or Ido1.
- h2o + 5-hydroxy-n-formylkynurenine -> H+ + formate + 5-hydroxykynurenine in the cytosol. Arylformamidase, encoded by Afmid.
- H+ + 5-hydroxykynurenine -> co2 + 5-hydroxykynurenamine in the cytosol. 5-Hydroxykynurenamine decarboxy-lyase (EC 4.1.1.28), encoded by Ddc.
- o2 + 5-hydroxykynurenamine -> ammonium + hydrogen peroxide + 4,6-dihydroxyquinoline in the cytosol. 5-Hydroxykynurenamine:oxygen oxidoreductase(deaminating)(flavin-containing) (EC 1.4.3.4), encoded by LOC100760815 or Maob.
- h2o + n-formylanthranilate <-> H+ + formate + anthranilate in the cytosol. N-Formylanthranilate amidohydrolase, encoded by Afmid.
- o2 + l-tryptophan -> l formylkynurenine c11h12n2o4 in the cytosol. L-Tryptophan:oxygen 2,3-oxidoreductase (decyclizing) (EC 1.13.11.11, 1.13.11.52), encoded by Tdo2 or Ido2 or Ido1.
- h2o + l formylkynurenine c11h12n2o4 -> H+ + formate + l-kynurenine in the cytosol. N-Formyl-L-kynurenine amidohydrolase (EC 3.5.1.9), encoded by Afmid.
- H+ + o2 + NADPH + l-kynurenine -> h2o + NADP+ + 3 hydroxy l kynurenine c10h12n2o4 in the cytosol. kynurenine 3-monooxygenase (EC 1.14.13.9), encoded by Kmo.
- 2-oxoglutarate + 3 hydroxy l kynurenine c10h12n2o4 -> l-glutamate(1-) + 4-(2-amino-3-hydroxyphenyl)-2,4-dioxobutanoate in the cytosol. 3-Hydroxy-L-kynurenine:2-oxoglutarate aminotransferase (EC 2.6.1.7), encoded by Aadat or Kyat1.
- 4-(2-amino-3-hydroxyphenyl)-2,4-dioxobutanoate <-> h2o + xanthurenic acid in the cytosol. Spontaneous reaction, no gene assigned.
- 2-oxoglutarate + 3 hydroxy l kynurenine c10h12n2o4 <-> h2o + l-glutamate(1-) + xanthurenic acid in the cytosol. Kynurenine-Oxoglutarate Transaminase, encoded by Kyat1 or Kyat3 or LOC100771752.
- 2-oxoglutarate + l-kynurenine <-> h2o + l-glutamate(1-) + 4-hydroxy-2-quinolinecarboxylic acid in the cytosol. Kynurenine-Oxoglutarate Transaminase, encoded by Kyat1 or Kyat3 or LOC100771752.
- 4-(2-aminophenyl)-2,4-dioxobutanoate <-> h2o + 4-hydroxy-2-quinolinecarboxylic acid in the cytosol. 4-(2-Aminophenyl)-2,4-dioxobutanoate dehydratase, no gene assigned.
- h2o + 3 hydroxy l kynurenine c10h12n2o4 -> l-alanine + 3 hydroxyanthranilate c7h7no3 in the cytosol. 3-Hydroxy-L-kynurenine hydrolase (EC 3.7.1.3), encoded by LOC100771448.
- o2 + 3 hydroxyanthranilate c7h7no3 -> H+ + 2 amino 3 carboxymuconate semialdehyde c7h6no5 in the cytosol. 3-hydroxyanthranilate 3,4-dioxygenase (EC 1.13.11.6), encoded by Haao.
- 2 amino 3 carboxymuconate semialdehyde c7h6no5 -> H+ + h2o + quinolinic acid in the cytosol. Quinolinate Synthase (Eukaryotic), no gene assigned.
- 2-oxoglutarate + l-kynurenine -> l-glutamate(1-) + 4-(2-aminophenyl)-2,4-dioxobutanoate in the cytosol. L-Kynurenine:2-oxoglutarate aminotransferase (EC 2.6.1.7), encoded by Aadat or Kyat1.
- h2o + l formylkynurenine c11h12n2o4 -> H+ + l-alanine + n-formylanthranilate in the cytosol. L-Formylkynurenine hydrolase (EC 3.7.1.3), encoded by LOC100771448.

Genes: Haao, Aadat, Kyat1, Got2, LOC100771752, Kyat3, LOC100759157, LOC100760212, LOC100765484, LOC113830655, LOC100760504, Aldh7a1, LOC100757658, Aldh1b1, Ido2, Ido1, Ddc, LOC100760815, Maob, LOC100760000, LOC103163371, Hadha, Hadhb, Acat1, LOC100756470, LOC100757371, Aldh1a2, Aldh3b2, LOC100755596, LOC100761706, LOC100768367, LOC100768654, Aldh9a1, Aldh1a3, Aldh4a1, Aldh2, Auh, Echs1, Afmid, Gcdh, Hsd17b10, Hadh, Ehhadh, Hsd17b4, LOC100771448, Kmo, Tph1, Tph2, Tdo2, LOC100763954, Aoc2, Ech1

Subsystem: TRYPTOPHAN METABOLISM